Nucleotide metabolism - Aegicerorhabdus qinzhovensis
KEGG pathway aqn01232
Organism: Aegicerorhabdus qinzhovensis (Prokaryotes > Bacteria > other Gammaproteobacteria > Aegicerorhabdus)
Derived from the reference map by orthology, which does not show that the pathway is active here.
Only part of this genome's gene assignments is listed here.
Class: Pathway map

Deoxyribonucleotide biosynthesis, ADP/GDP/CDP/UDP => dATP/dGTP/dCTP/dUTP (module M00053, partly present):
1) ADP => dADP. Reaction R02017.
2) dADP <=> dATP. ATP + dADP <=> ADP + dATP (R01137, EC 2.7.4.6). Catalysed by nucleoside-diphosphate kinase: ndk (WDB71_11860).
3) New starting compound: GDP => dGDP. Reaction R02019.
4) dGDP <=> dGTP. ATP + dGDP <=> ADP + dGTP (R01857, EC 2.7.4.6). Catalysed by nucleoside-diphosphate kinase: ndk.
5) New starting compound: CDP => dCDP. Reaction R02024.
6) dCDP <=> dCTP. ATP + dCDP <=> ADP + dCTP (R02326, EC 2.7.4.6). Catalysed by nucleoside-diphosphate kinase: ndk.
7) New starting compound: UDP <=> dUDP. Reaction R02018.
8) dUDP <=> dUTP. ATP + dUDP <=> ADP + dUTP (R02331, EC 2.7.4.6). Catalysed by nucleoside-diphosphate kinase: ndk.

Guanine ribonucleotide biosynthesis, IMP => GDP,GTP (module M00050, partly present):
1) IMP => Xanthosine 5'-phosphate. Reaction R01130.
2) Xanthosine 5'-phosphate => GMP. ATP + Xanthosine 5'-phosphate + Ammonia <=> AMP + Diphosphate + GMP (R01230, EC 6.3.5.2). Catalysed by GMP synthase (glutamine-hydrolysing): guaA (WDB71_11740). Alternatively: ATP + Xanthosine 5'-phosphate + L-Glutamine + H2O <=> AMP + Diphosphate + GMP + L-Glutamate (R01231, EC 6.3.5.2). Catalysed by GMP synthase (glutamine-hydrolysing): guaA.
3) GMP <=> GDP. Reaction R00332.
4) GDP <=> GTP. ATP + GDP <=> ADP + GTP (R00330, EC 2.7.4.6). Catalysed by nucleoside-diphosphate kinase: ndk.

Pyrimidine ribonucleotide biosynthesis, UMP => UDP/UTP,CDP/CTP (module M00052, partly present):
1) UMP <=> UDP. ATP + UMP <=> ADP + UDP (R00158, EC 2.7.4.22). Catalysed by uridylate kinase: pyrH (WDB71_04720).
2) UDP <=> UTP. ATP + UDP <=> ADP + UTP (R00156, EC 2.7.4.6). Catalysed by nucleoside-diphosphate kinase: ndk.
3) UTP => CTP. Reaction R00571 or R00573.
4) CTP <=> CDP. ATP + CDP <=> ADP + CTP (R00570, EC 2.7.4.6). Catalysed by nucleoside-diphosphate kinase: ndk.

Further reactions:
dTMP => dTDP. ATP + dTMP <=> ADP + dTDP (R02094, EC 2.7.4.9). Catalysed by dTMP kinase: tmk (WDB71_07680).
dTDP <=> dTTP. ATP + dTDP <=> ADP + dTTP (R02093, EC 2.7.4.6). Catalysed by nucleoside-diphosphate kinase: ndk.
ADP <=> ATP. ATP + NDP <=> ADP + Nucleoside triphosphate (R00331, EC 2.7.4.6). Catalysed by nucleoside-diphosphate kinase: ndk.
Hypoxanthine => IMP. IMP + Diphosphate <=> Hypoxanthine + 5-Phospho-alpha-D-ribose 1-diphosphate (R01132, EC 2.4.2.8). Catalysed by hypoxanthine phosphoribosyltransferase: hpt (WDB71_12910).
Guanine => GMP. GMP + Diphosphate <=> Guanine + 5-Phospho-alpha-D-ribose 1-diphosphate (R01229, EC 2.4.2.8). Catalysed by hypoxanthine phosphoribosyltransferase: hpt.
Uracil => UMP. UMP + Diphosphate <=> Uracil + 5-Phospho-alpha-D-ribose 1-diphosphate (R00966, EC 2.4.2.9). Catalysed by uracil phosphoribosyltransferase: upp (WDB71_10755).
Uridine => UMP. ATP + Uridine <=> ADP + UMP (R00964, EC 2.7.1.48). Catalysed by uridine kinase: udk (WDB71_08765).
Uridine => UMP. GTP + Uridine <=> GDP + UMP (R00968, EC 2.7.1.48). Catalysed by uridine kinase: udk.
Uridine <=> Uracil. Uridine + Orthophosphate <=> Uracil + alpha-D-Ribose 1-phosphate (R01876, EC 2.4.2.3). Catalysed by uridine phosphorylase: udp (WDB71_04755).
Cytidine => CMP. ATP + Cytidine <=> ADP + CMP (R00513, EC 2.7.1.48). Catalysed by uridine kinase: udk.
Cytidine => CMP. GTP + Cytidine <=> GDP + CMP (R00517, EC 2.7.1.48). Catalysed by uridine kinase: udk.
dUMP => dUDP. ATP + dUMP <=> ADP + dUDP (R02098, EC 2.7.4.9). Catalysed by dTMP kinase: tmk.
dCTP => dUTP. dCTP + H2O <=> dUTP + Ammonia (R02325, EC 3.5.4.13). Catalysed by dCTP deaminase: dcd (WDB71_08760).
dTTP => dTMP. dTTP + H2O <=> dTMP + Diphosphate (R11323, EC 3.6.1.9). Catalysed by nucleoside triphosphate diphosphatase: mazG (WDB71_03515).
Xanthine => Xanthosine 5'-phosphate. Xanthosine 5'-phosphate + Diphosphate <=> Xanthine + 5-Phospho-alpha-D-ribose 1-diphosphate (R02142, EC 2.4.2.8). Catalysed by hypoxanthine phosphoribosyltransferase: hpt.
ATP => AMP. ATP + H2O <=> AMP + Diphosphate (R00087, EC 3.6.1.9). Catalysed by nucleoside triphosphate diphosphatase: mazG.
GTP => GMP. GTP + H2O <=> GMP + Diphosphate (R00426, EC 3.6.1.9). Catalysed by nucleoside triphosphate diphosphatase: mazG.
UTP => UMP. UTP + H2O <=> UMP + Diphosphate (R00662, EC 3.6.1.9). Catalysed by nucleoside triphosphate diphosphatase: mazG.
CTP => CMP. CTP + H2O <=> CMP + Diphosphate (R00515, EC 3.6.1.9). Catalysed by nucleoside triphosphate diphosphatase: mazG.
dIDP <=> dITP. ATP + dIDP <=> ADP + dITP (R03530, EC 2.7.4.6). Catalysed by nucleoside-diphosphate kinase: ndk.
IDP <=> ITP. ATP + IDP <=> ADP + ITP (R00722, EC 2.7.4.6). Catalysed by nucleoside-diphosphate kinase: ndk.

Modules complete in this genome:
Adenine ribonucleotide biosynthesis, IMP => ADP,ATP (M00049)
